Limonene and pinene degradation in Fusobacterium periodonticum
Subsystem of 860.19 (emmamglass/PATHGENN), a genome-scale metabolic model of Fusobacterium periodonticum. It holds 6 reactions and 3 genes.
The model file names no subsystems; reactions are grouped by the subsystem or pathway that their identifiers have in BiGG, VMH, KEGG or MetaCyc, so a group may be only a fragment of its pathway.
The model names genes by KEGG entries, such as mmar:MODMU_2453. These are probably homologs, not this organism's own genes.

1. limonene,NADPH:oxygen oxidoreductase, EC 1.14.13.107
   (+)-Limonene + NADPH + O2 + H+ => Limonene oxide + H2O + NADP  (cytosol)
   Genes: mmar:MODMU_2453

2. (S)-limonene,NADH:oxygen oxidoreductase, EC 1.14.13.107
   Limonene + NADH + O2 + H+ => (4S)-Limonene-1,2-epoxide + H2O + NAD  (cytosol)
   Genes: mmar:MODMU_2453

3. Limonene 1,2-Monooxygenase, EC 1.14.13.107
   NADH + O2 + H+ + (+)-Limonene => H2O + NAD + Limonene oxide  (cytosol)
   Genes: mmar:MODMU_2453

4. (S)-limonene,NADPH:oxygen oxidoreductase, EC 1.14.13.107
   NADPH + O2 + H+ + Limonene => H2O + NADP + (4S)-Limonene-1,2-epoxide  (cytosol)
   Genes: mmar:MODMU_2453

5. Perillyl-alcohol:NAD+ oxidoreductase, EC 1.1.1.144
   Perillyl alcohol + NAD <=> Perillaldehyde + NADH + H+  (cytosol)
   Genes: ag:AAC25032

6. Aldehyde:NAD+ oxidoreductase, EC 1.2.1.3
   Perillaldehyde + H2O + NAD <=> Perillic acid + NADH + 2 H+  (cytosol)
   Genes: fpei:C4N17_12150